Listeria monocytogenes J0161 SEED model (ModelSEED/ProjectNotebooks): Mevalonate Branch of Isoprenoid Biosynthesis
Organism: Listeria monocytogenes J0161
15 reactions and 13 genes.

reaction | equation | compartment | EC | gene rule | PMID
rxn01454: (S)-3-Hydroxy-3-methylglutaryl-CoA acetoacetyl-CoA-lyase | H2O + Acetyl-CoA + Acetoacetyl-CoA -> CoA + H+ + HMG-CoA | cytosol | 2.3.3.10 | peg.1157 | -
rxn01501: (R)-Mevalonate:NADP+ oxidoreductase (CoA acylating) | 2 NADPH + 2 H+ + HMG-CoA -> 2 NADP + CoA + Mevalonic acid | cytosol | 1.1.1.34 | peg.3003 | -
rxn01607: ATP:(R)-mevalonate 5-phosphotransferase | ATP + Mevalonic acid <-> ADP + 5-phosphomevalonate | cytosol | 2.7.1.36 | peg.2029 | -
rxn02322: ATP:(R)-5-phosphomevalonate phosphotransferase | ATP + 5-phosphomevalonate <-> ADP + 5-diphosphomevalonate | cytosol | 2.7.4.2 | peg.2031 | -
rxn00829: ATP:(R)-5-diphosphomevalonate carboxy-lyase (dehydrating) | ATP + 5-diphosphomevalonate -> ADP + Phosphate + CO2 + Isopentenyldiphosphate | cytosol | 4.1.1.33 | peg.2030 | -
rxn00830: Isopentenyl-diphosphate delta3-delta2-isomerase | Isopentenyldiphosphate <-> DMAPP | cytosol | 5.3.3.2 | peg.1124 | -
rxn04308: di-trans,poly-cis-Decaprenyl-diphosphate:isopentenyl-diphosphate | 7 Isopentenyldiphosphate + trans,trans,cis-Geranylgeranyl diphosphate -> 7 PPi + Bactoprenyl diphosphate | cytosol | 2.5.1.31 | peg.1050 | -
rxn03843: Farnesyl diphosphate:Isopentenyl diphosphate farnesyl transferase | Isopentenyldiphosphate + Farnesyldiphosphate -> PPi + trans,trans,cis-Geranylgeranyl diphosphate | cytosol | 2.5.1.- | peg.1050 | -
rxn03909: 1-Deoxy-D-xylulose-5-phosphate pyruvate-lyase (carboxylating) | Pyruvate + H+ + Glyceraldehyde3-phosphate -> CO2 + 1-deoxy-D-xylulose5-phosphate | cytosol | 2.2.1.7 | peg.1105 | -
rxn03958: 1-Deoxy-D-xylulose-5-phosphate isomeroreductase | NADP + 2-C-methyl-D-erythritol4-phosphate <-> NADPH + H+ + 1-deoxy-D-xylulose5-phosphate | cytosol | 1.1.1.267 | peg.1052 | -
rxn04113: isopentenyl-diphosphate:NAD(P)+ oxidoreductase | NADPH + H+ + 1-Hydroxy-2-methyl-2-butenyl 4-diphosphate -> H2O + NADP + Isopentenyldiphosphate | cytosol | 1.17.1.2 | peg.1197 | -
rxn04996: dimethyallyl diphosphate:NADP+ oxidoreductase | NADPH + H+ + 1-Hydroxy-2-methyl-2-butenyl 4-diphosphate -> H2O + NADP + DMAPP | cytosol | 1.17.1.2 | peg.1197 | -
rxn03907: CTP: 2-C-Methyl-D-erythritol 4-phosphate cytidylyltransferase | CTP + 2-C-methyl-D-erythritol4-phosphate <-> PPi + 4--cytidine5-diphospho-2-C-methyl-D-erythritol | cytosol | 2.7.7.60 | peg.986 | -
rxn03908: ATP: 4-(Cytidine 5'-diphospho)-2-C-methyl-D-erythritol | ATP + 4--cytidine5-diphospho-2-C-methyl-D-erythritol <-> ADP + 2-phospho-4--cytidine5-diphospho-2-C-methyl-D-erythritol | cytosol | 2.7.1.148 | peg.851 | -
rxn03910: 2-Phospho-4-(cytidine 5'-diphospho)-2-C-methyl-D-erythritol | 2-phospho-4--cytidine5-diphospho-2-C-methyl-D-erythritol <-> CMP + 2-C-methyl-D-erythritol2-4-cyclodiphosphate | cytosol | 4.6.1.12 | peg.987 | -